One subsystem of Lachnobacterium_bovis_NK4B19_[LacbovNK4B19_FD]-draft (thh32/MiMiC2), a genome-scale metabolic model of Lachnobacterium bovis NK4B19: 6 reactions and 3 genes.

1. L-cystathionine cysteine-lyase (deaminating; 2-oxobutanoate-forming), EC 4.4.1.1, 4.2.1.15
   H2O + Cystathionine → NH3 + 2-Oxobutyrate + L-Cysteine  (cytosol)
   Genes: scaffold00012_44131_43052 or scaffold00040_4271_5530

2. L-Cysteine hydrogen-sulfide-lyase (deaminating; pyruvate-forming), EC 4.4.1.1, 4.2.1.15
   H2O + L-Cysteine → H+ + Pyruvate + NH3 + H2S  (cytosol)
   Genes: scaffold00012_44131_43052 or scaffold00012_42950_41805 or scaffold00040_4271_5530
   KEGG R00782; MetaNetX MNXR96994

3. L-Cystine L-Cysteine-lyase (deaminating), EC 4.4.1.1, 4.2.1.15
   H2O + L-Cystine ⇌ Pyruvate + NH3 + Thiocysteine  (cytosol)
   Genes: scaffold00012_44131_43052 or scaffold00012_42950_41805 or scaffold00040_4271_5530
   KEGG R02408; MetaNetX MNXR96943

4. Selenomethionine methanethiol-lyase (deaminating), EC 4.4.1.1, 4.2.1.15
   H2O + Selenomethionine ⇌ NH3 + 2-Oxobutyrate + Methaneselenol  (cytosol)
   Genes: scaffold00012_44131_43052 or scaffold00040_4271_5530
   KEGG R04770; MetaNetX MNXR109104

5. Selenocystathionine Lysteine-lyase (deaminating), EC 4.4.1.1, 4.2.1.15
   H2O + Selenocystathionine ⇌ NH3 + 2-Oxobutyrate + Selenocysteine  (cytosol)
   Genes: scaffold00012_44131_43052 or scaffold00040_4271_5530
   KEGG R04930; MetaNetX MNXR104315

6. 2-Aminobut-2-enoate aminohydrolase (spontaneous), EC 4.4.1.1, 4.2.1.15
   H2O + 2-Aminobut-2-enoate → NH3 + 2-Oxobutyrate  (cytosol)
   Genes: scaffold00012_44131_43052 or scaffold00040_4271_5530
   KEGG R08637; MetaNetX MNXR112157

Subsystem: L-cysteine biosynthesis III (from L-homocysteine)